Pathway: Base excision repair - Yersinia pestis PBM19
KEGG pathway ypw03410
Organism: Yersinia pestis PBM19 (Prokaryotes > Bacteria > Enterobacteria > Yersinia)
Projected from a reference pathway through KEGG orthologs, so not all of it need apply to this organism.
Class: Genetic Information Processing > Replication and repair

[Genes]
* nth (CH59_3882): endonuclease III [K10773; EC 3.2.2.-, 4.2.99.18]
* ung (CH59_3587): uracil-DNA glycosylase [K03648; EC 3.2.2.27]
* mutY (CH59_913): A/G-specific adenine glycosylase [K03575; EC 3.2.2.31]
* mutM (CH59_2146): DNA-formamidopyrimidine glycosylase [K10563; EC 3.2.2.23, 4.2.99.18]
* CH59_3331: hhH-GPD superbase excision DNA repair family protein [K01247; EC 3.2.2.21]
* tag (CH59_2031): DNA-3-methyladenine glycosylase I family protein [K01246; EC 3.2.2.20]
* CH59_4348: uracil DNA glycosylase superfamily protein [K21929; EC 3.2.2.27]
* xth (CH59_3955): exodeoxyribonuclease III [K01142; EC 3.1.11.2]
* CH59_538: apurinic endonuclease family protein [K01151; EC 3.1.21.2]
* polA (CH59_2112): DNA polymerase I [K02335; EC 2.7.7.7]
* recJ (CH59_974): single-stranded-DNA-specific exonuclease RecJ [K07462; EC 3.1.-.-]
* ligA (CH59_3080): DNA ligase, NAD-dependent [K01972; EC 6.5.1.2]
* CH59_2135: NAD-dependent DNA ligase adenylation domain protein [K01972; EC 6.5.1.2]
